Pyrimidine metabolism in Eggerthella sp. CAG:368 (metagenomic species pangenome msp_1125)
Subsystem of Gut microbiome atlas model msp_1125, a genome-scale metabolic model of Eggerthella sp. CAG:368 (metagenomic species pangenome msp_1125). It holds 35 reactions.
The model file names no subsystems; reactions are grouped by the subsystem or pathway that their identifiers have in BiGG, VMH, KEGG or MetaCyc, so a group may be only a fragment of its pathway.

reaction | equation | compartment | EC | gene rule | PMID
rxn00107 | ATP + 2'-Deoxy-5-hydroxymethylcytidine-5'-diphosphate <-> ADP + 2'-Deoxy-5-hydroxymethylcytidine-5'-triphosphate | cytosol | 2.7.4.6 | - | -
rxn00117: ATP:nucleoside-diphosphate phosphatransferase | ATP + UDP <-> ADP + UTP | cytosol | 2.7.4.6 | - | -
rxn00368: UTP:cytidine 5'-phosphotransferase | UTP + Cytidine -> UDP + CMP | cytosol | 2.7.1.48 | - | -
rxn00410: UTP:ammonia ligase(ADP-forming) | ATP + NH3 + UTP <-> ADP + Phosphate + CTP + 2 H+ | cytosol | 6.3.4.2 | - | -
rxn00409: ATP:nucleoside-diphosphate phosphatransferase | ATP + CDP <-> ADP + CTP | cytosol | 2.7.4.6 | - | -
rxn00412: UTP:ammonia ligase(ADP-forming) | H2O + ATP + L-Glutamine + UTP -> ADP + Phosphate + L-Glutamate + CTP + 2 H+ | cytosol | 6.3.4.2 | - | -
rxn00712: UTP:uridine 5'-phosphotransferase | UTP + Uridine -> UDP + UMP | cytosol | 2.7.1.48 | - | -
rxn00119: ATP:nucleoside-phosphate phosphotransferase | ATP + UMP <-> ADP + UDP | cytosol | 2.7.4.4, 2.7.4.14, 2.7.4.22, 2.7.4.- | - | -
rxn00710: Orotidine-5'-phosphate carboxy-lyase | H+ + Orotidylic acid <-> CO2 + UMP | cytosol | 4.1.1.23 | - | -
rxn05236: Ribonucleotide reductase: UTP | UTP + trdrd -> H2O + dUTP + trdox | cytosol | 1.17.4.2 | - | -
rxn01519: dUTP nucleotidohydrolase | H2O + dUTP -> PPi + dUMP | cytosol | 3.6.1.19, 3.6.1.23 | - | -
rxn01517: ATP:dTMP phosphotransferase | ATP + dUMP <-> ADP + dUDP | cytosol | 2.7.4.4, 2.7.4.9 | - | -
rxn01678: ATP:nucleoside-diphosphate phosphatransferase | ATP + dUDP <-> ADP + dUTP | cytosol | 2.7.4.6 | - | -
rxn01679: dUTP:uridine 5'-phosphotransferase | Uridine + dUTP -> UMP + dUDP | cytosol | 2.7.1.48 | - | -
rxn01706: dUTP:cytidine 5'-phosphotransferase | dUTP + Cytidine -> CMP + dUDP | cytosol | 2.7.1.48 | - | -
rxn00364: ATP:CMP phosphotransferase | ATP + CMP <-> ADP + CDP | cytosol | 2.7.4.14 | - | -
rxn00365: ATP:cytidine 5'-phosphotransferase | ATP + Cytidine -> ADP + CMP | cytosol | 2.7.1.48 | - | -
rxn00369: GTP:cytidine 5'-phosphotransferase | GTP + Cytidine -> GDP + CMP | cytosol | 2.7.1.48 | - | -
rxn00414: Carbon-dioxide:L-glutamine amido-ligase (ADP-forming, | H2O + 2 ATP + L-Glutamine + H2CO3 -> 2 ADP + Phosphate + L-Glutamate + H+ + Carbamoylphosphate | cytosol | 6.3.5.5 | - | -
rxn01018: Carbamoyl-phosphate:L-aspartate carbamoyltransferase | L-Aspartate + Carbamoylphosphate -> Phosphate + 2 H+ + N-Carbamoyl-L-aspartate | cytosol | 2.1.3.2 | - | -
rxn01465: (S)-Dihydroorotate amidohydrolase | H2O + S-Dihydroorotate <-> H+ + N-Carbamoyl-L-aspartate | cytosol | 3.5.2.3 | - | -
rxn00707: ITP:cytidine 5'-phosphotransferase | ITP + Cytidine -> CMP + IDP | cytosol | 2.7.1.48 | - | -
rxn00709: ATP:uridine 5'-phosphotransferase | ATP + Uridine -> ADP + UMP | cytosol | 2.7.1.48 | - | -
rxn00713: GTP:uridine 5'-phosphotransferase | GTP + Uridine -> GDP + UMP | cytosol | 2.7.1.48 | - | -
rxn00715: ITP:uridine 5'-phosphotransferase | ITP + Uridine -> IDP + UMP | cytosol | 2.7.1.48 | - | -
rxn01361: (S)-Dihydroorotate:(acceptor) oxidoreductase | NADH + H+ + Orotate -> NAD + S-Dihydroorotate | cytosol | 1.3.1.14, 1.3.99.11, 1.3.3.2 | - | -
rxn01362: Orotidine-5'-phosphate:pyrophosphate phosphoribosyltransferase | PRPP + Orotate -> PPi + Orotidylic acid | cytosol | 2.4.2.10 | - | -
rxn01370: dGTP:uridine 5'-phosphotransferase | dGTP + Uridine -> UMP + dGDP | cytosol | 2.7.1.48 | - | -
rxn01510: dGTP:cytidine 5'-phosphotransferase | dGTP + Cytidine -> CMP + dGDP | cytosol | 2.7.1.48 | - | -
rxn01513: ATP:dTMP phosphotransferase | ATP + dTMP <-> ADP + dTDP | cytosol | 2.7.4.12, 2.7.4.9 | - | -
rxn01518: ATP:deoxyuridine 5'-phosphotransferase | ATP + Deoxyuridine -> ADP + dUMP | cytosol | 2.7.1.21 | - | -
rxn01799: deoxyuridine:orthophosphate 2-deoxy-D-ribosyltransferase | Phosphate + H+ + Deoxyuridine <-> Uracil + deoxyribose-1-phosphate | cytosol | 2.4.2.1, 2.4.2.4, 2.4.2.23, 2.4.2.2 | - | -
rxn00711: UMP:pyrophosphate phosphoribosyltransferase | Uracil + PRPP -> PPi + UMP | cytosol | 2.4.2.9 | - | -
rxn05289: TRDR | NADP + trdrd -> NADPH + H+ + trdox | cytosol | 1.6.4.5, 1.8.1.9 | - | -
rxn06075: 2'-Deoxyuridine 5'-diphosphate:oxidized-thioredoxin | UDP + trdrd -> H2O + dUDP + trdox | cytosol | 1.17.4.1 | - | -